Pathway: Microbial metabolism in diverse environments - Metallosphaera sedula MJ1HA (part 2 of 2)
KEGG pathway memj01120
Organism: Metallosphaera sedula MJ1HA (Prokaryotes > Archaea > Thermoproteota > Metallosphaera)
Genes are placed on KEGG's reference pathway by orthology. The organism may not use every step.

Further reactions:
  cis-2,3-Dihydro-2,3-dihydroxy-4'-chlorobiphenyl <=> 2,3-Dihydroxy-4'-chlorobiphenyl. cis-2,3-Dihydro-2,3-dihydroxy-4'-chlorobiphenyl + NAD+ <=> 2,3-Dihydroxy-4'-chlorobiphenyl + NADH + H+ (R05241, EC 1.3.1.56). Catalysed by cis-2,3-dihydrobiphenyl-2,3-diol dehydrogenase: MJ1HA_1405.
  Coenzyme M 7-mercaptoheptanoylthreonine-phosphate heterodisulfide <=> Coenzyme B + Coenzyme M. Coenzyme B + Coenzyme M + 2 Oxidized ferredoxin <=> Coenzyme M 7-mercaptoheptanoylthreonine-phosphate heterodisulfide + 2 Reduced ferredoxin + 2 H+ (R11931, EC 1.8.7.3). Catalysed by heterodisulfide reductase subunit A2: MJ1HA_1762; heterodisulfide reductase subunit B2: MJ1HA_1759, MJ1HA_1763; heterodisulfide reductase subunit C2: MJ1HA_1760, MJ1HA_1764.
  Coenzyme M 7-mercaptoheptanoylthreonine-phosphate heterodisulfide <=> Coenzyme B + Coenzyme M. Coenzyme B + Coenzyme M + 2 Coenzyme F420 + 2 Reduced ferredoxin + 2 H+ <=> Coenzyme M 7-mercaptoheptanoylthreonine-phosphate heterodisulfide + 2 Reduced coenzyme F420 + 2 Oxidized ferredoxin (R11928, EC 1.8.98.4). Catalysed by heterodisulfide reductase subunit A2: MJ1HA_1762; heterodisulfide reductase subunit B2: MJ1HA_1759, MJ1HA_1763; heterodisulfide reductase subunit C2: MJ1HA_1760, MJ1HA_1764.
  Coenzyme M 7-mercaptoheptanoylthreonine-phosphate heterodisulfide <=> Coenzyme B + Coenzyme M. Coenzyme B + Coenzyme M + 2 Reduced ferredoxin + 2 H+ <=> Coenzyme M 7-mercaptoheptanoylthreonine-phosphate heterodisulfide + 2 Oxidized ferredoxin + 2 Hydrogen (R11943, EC 1.8.98.5). Catalysed by heterodisulfide reductase subunit A2: MJ1HA_1762; heterodisulfide reductase subunit B2: MJ1HA_1759, MJ1HA_1763; heterodisulfide reductase subunit C2: MJ1HA_1760, MJ1HA_1764.
  Coenzyme M 7-mercaptoheptanoylthreonine-phosphate heterodisulfide <=> Coenzyme B + Coenzyme M. Coenzyme B + Coenzyme M + 2 Reduced ferredoxin + 2 CO2 + 2 H+ <=> Coenzyme M 7-mercaptoheptanoylthreonine-phosphate heterodisulfide + 2 Oxidized ferredoxin + 2 Formate (R11944, EC 1.8.98.6). Catalysed by heterodisulfide reductase subunit A2: MJ1HA_1762; heterodisulfide reductase subunit B2: MJ1HA_1759, MJ1HA_1763; heterodisulfide reductase subunit C2: MJ1HA_1760, MJ1HA_1764.
  Acetate <=> Acetyl-CoA. ATP + Acetate + CoA <=> AMP + Diphosphate + Acetyl-CoA (R00235, EC 6.2.1.1). Catalysed by acetyl-CoA synthetase: MJ1HA_0354, MJ1HA_1497, MJ1HA_1563.
  (2R)-3-Sulfolactate <=> 3-Sulfopyruvate. (2R)-3-Sulfolactate + NAD+ <=> 3-Sulfopyruvate + NADH + H+ (R07136, EC 1.1.1.37). Catalysed by malate dehydrogenase: MJ1HA_0551.
  L-Aspartate <=> 4-Phospho-L-aspartate. ATP + L-Aspartate <=> ADP + 4-Phospho-L-aspartate (R00480, EC 2.7.2.4). Catalysed by aspartate kinase: MJ1HA_1933.
  4-Phospho-L-aspartate <=> L-Aspartate 4-semialdehyde. L-Aspartate 4-semialdehyde + Orthophosphate + NADP+ <=> 4-Phospho-L-aspartate + NADPH + H+ (R02291, EC 1.2.1.11). Catalysed by aspartate-semialdehyde dehydrogenase: MJ1HA_1934.
  Sulfite <=> Hydrogen sulfide. Hydrogen sulfide + 6 Oxidized ferredoxin + 3 H2O <=> Sulfite + 6 Reduced ferredoxin + 6 H+ (R00859, EC 1.8.7.1). Catalysed by sulfite reductase (ferredoxin): MJ1HA_1000.
  Nitrate <=> Nitrite. Nitrite + H2O + 2 Oxidized ferredoxin <=> Nitrate + 2 Reduced ferredoxin (R00791, EC 1.7.7.2). Catalysed by ferredoxin-nitrate reductase: MJ1HA_1002.
  Acetate <=> Acetyl-CoA. ATP + Acetate + CoA <=> ADP + Acetyl-CoA + Orthophosphate (R00229, EC 6.2.1.13). Catalysed by acetate---CoA ligase (ADP-forming): MJ1HA_1612.
  Glycolate <=> Glyoxylate. Glycolate + Oxygen <=> Glyoxylate + Hydrogen peroxide (R00475, EC 1.1.3.15). Catalysed by glycolate dehydrogenase FAD-linked subunit: MJ1HA_0530, MJ1HA_0658, MJ1HA_1247.
  Glycolate <=> Glyoxylate. Glycolate + Acceptor <=> Glyoxylate + Reduced acceptor (R00476, EC 1.1.99.14). Catalysed by glycolate dehydrogenase FAD-linked subunit: MJ1HA_0530, MJ1HA_0658, MJ1HA_1247.
  Glycolate <=> Glyoxylate. Glycolate + NAD+ <=> Glyoxylate + NADH + H+ (R00717, EC 1.1.1.26). Catalysed by glyoxylate reductase: MJ1HA_0343.
  Succinate <=> Succinyl-CoA. Succinyl-CoA + Acetate <=> Acetyl-CoA + Succinate (R10343, EC 2.8.3.18). Catalysed by succinyl-CoA:acetate CoA-transferase: MJ1HA_1379.
  (S)-Malate <=> Glyoxylate. (S)-Malate + CoA <=> Acetyl-CoA + H2O + Glyoxylate (R00472, EC 2.3.3.9). Catalysed by malate synthase: MJ1HA_1167.
  Pyruvate <=> Phosphoenolpyruvate. ATP + Pyruvate <=> ADP + Phosphoenolpyruvate (R00200, EC 2.7.1.40). Catalysed by pyruvate kinase: MJ1HA_1625.
  Pyruvate <=> Acetyl-CoA. Pyruvate + CoA + NAD+ <=> Acetyl-CoA + CO2 + NADH + H+ (R00209, EC 1.2.1.104). Catalysed by dihydrolipoyl dehydrogenase: MJ1HA_1219, MJ1HA_1768, MJ1HA_2239, MJ1HA_2277.
  (S)-3-Hydroxybutanoyl-CoA <=> Acetoacetyl-CoA. (S)-3-Hydroxybutanoyl-CoA + NADP+ <=> Acetoacetyl-CoA + NADPH + H+ (R01976, EC 1.1.1.157). Catalysed by 3-hydroxybutyryl-CoA dehydrogenase: MJ1HA_0483.
  Oxaloacetate <=> Phosphoenolpyruvate. GTP + Oxaloacetate <=> GDP + Phosphoenolpyruvate + CO2 (R00431, EC 4.1.1.32). Catalysed by phosphoenolpyruvate carboxykinase (GTP): MJ1HA_1665.
  Oxaloacetate <=> Phosphoenolpyruvate. ITP + Oxaloacetate <=> IDP + Phosphoenolpyruvate + CO2 (R00726, EC 4.1.1.32). Catalysed by phosphoenolpyruvate carboxykinase (GTP): MJ1HA_1665.
  L-Glutamate <=> 2-Oxoglutarate. L-Glutamate + NAD+ + H2O <=> 2-Oxoglutarate + Ammonia + NADH + H+ (R00243, EC 1.4.1.3). Catalysed by glutamate dehydrogenase (NAD(P)+): MJ1HA_2345.
  2-Oxoglutarate <=> Succinyl-CoA. 2-Oxoglutarate + CoA + NAD+ <=> Succinyl-CoA + CO2 + NADH + H+ (R08549, EC 1.2.1.105). Catalysed by dihydrolipoyl dehydrogenase: MJ1HA_1219, MJ1HA_1768, MJ1HA_2239, MJ1HA_2277.
  4-Aminobutanoate <=> Succinate semialdehyde. 4-Aminobutanoate + 2-Oxoglutarate <=> Succinate semialdehyde + L-Glutamate (R01648, EC 2.6.1.19). Catalysed by 4-aminobutyrate aminotransferase: MJ1HA_0362.
  L-Glutamate <=> L-Glutamyl-tRNA(Glu). tRNA(Glu) + L-Glutamate + ATP <=> L-Glutamyl-tRNA(Glu) + Diphosphate + AMP (R05578, EC 6.1.1.17). Catalysed by glutamyl-tRNA synthetase: MJ1HA_2403.
  L-Glutamyl-tRNA(Glu) <=> (S)-4-Amino-5-oxopentanoate. L-Glutamyl-tRNA(Glu) + NADPH + H+ <=> (S)-4-Amino-5-oxopentanoate + tRNA(Glu) + NADP+ (R04109, EC 1.2.1.70). Catalysed by glutamyl-tRNA reductase: MJ1HA_0299.
  (S)-4-Amino-5-oxopentanoate <=> 5-Aminolevulinate. 5-Aminolevulinate <=> (S)-4-Amino-5-oxopentanoate (R02272, EC 5.4.3.8). Catalysed by glutamate-1-semialdehyde 2,1-aminomutase: MJ1HA_0301.
  5-Aminolevulinate <=> Porphobilinogen. 2 5-Aminolevulinate <=> Porphobilinogen + 2 H2O (R00036, EC 4.2.1.24). Catalysed by porphobilinogen synthase: MJ1HA_0300.
  Porphobilinogen <=> Hydroxymethylbilane. 4 Porphobilinogen + H2O <=> Hydroxymethylbilane + 4 Ammonia (R00084, EC 2.5.1.61). Catalysed by hydroxymethylbilane synthase: MJ1HA_0302.
  Hydroxymethylbilane <=> Uroporphyrinogen III. Hydroxymethylbilane <=> Uroporphyrinogen III + H2O (R03165, EC 4.2.1.75). Catalysed by uroporphyrinogen-III synthase: MJ1HA_0303.
  Uroporphyrinogen III <=> Precorrin 2. 2 S-Adenosyl-L-methionine + Uroporphyrinogen III <=> 2 S-Adenosyl-L-homocysteine + Precorrin 2 (R03194, EC 2.1.1.107). Catalysed by uroporphyrin-III C-methyltransferase: MJ1HA_0717.
  3-Phospho-D-glycerate <=> 3-Phosphonooxypyruvate. 3-Phospho-D-glycerate + NAD+ <=> 3-Phosphonooxypyruvate + NADH + H+ (R01513, EC 1.1.1.95). Catalysed by D-3-phosphoglycerate dehydrogenase / 2-oxoglutarate reductase: MJ1HA_1907.
  D-Glyceraldehyde 3-phosphate <=> 3-Phospho-D-glycerate. D-Glyceraldehyde 3-phosphate + NADP+ + H2O <=> 3-Phospho-D-glycerate + NADPH + H+ (R01058, EC 1.2.1.90). Catalysed by glyceraldehyde-3-phosphate dehydrogenase [NAD(P)+]: MJ1HA_1505.
  D-Glyceraldehyde 3-phosphate <=> 3-Phospho-D-glycerate. D-Glyceraldehyde 3-phosphate + NAD+ + H2O <=> 3-Phospho-D-glycerate + NADH + H+ (R10860, EC 1.2.1.90). Catalysed by glyceraldehyde-3-phosphate dehydrogenase [NAD(P)+]: MJ1HA_1505.
  D-Ribose 5-phosphate <=> 5-Phospho-alpha-D-ribose 1-diphosphate. ATP + D-Ribose 5-phosphate <=> AMP + 5-Phospho-alpha-D-ribose 1-diphosphate (R01049, EC 2.7.6.1). Catalysed by ribose-phosphate pyrophosphokinase: MJ1HA_2044.
  L-Serine <=> 5,10-Methylenetetrahydromethanopterin. L-Serine + 5,6,7,8-Tetrahydromethanopterin <=> 5,10-Methylenetetrahydromethanopterin + Glycine + H2O (R09099, EC 2.1.2.1). Catalysed by glycine hydroxymethyltransferase: MJ1HA_1877.
  2-Phospho-D-glycerate <=> 3-Phospho-D-glycerate (R01518, EC 5.4.2.11, 5.4.2.12). Catalysed by 2,3-bisphosphoglycerate-dependent phosphoglycerate mutase: MJ1HA_0889; 2,3-bisphosphoglycerate-independent phosphoglycerate mutase: MJ1HA_2558.
  alpha-D-Glucose 6-phosphate <=> beta-D-Fructose 6-phosphate (R02740, EC 5.3.1.9). Catalysed by glucose/mannose-6-phosphate isomerase: MJ1HA_2118, MJ1HA_2349.
  2,5-Dihydroxybenzoate <=> Maleylpyruvate. 2,5-Dihydroxybenzoate + Oxygen <=> Maleylpyruvate (R02656, EC 1.13.11.4). Catalysed by gentisate 1,2-dioxygenase: MJ1HA_1394, MJ1HA_1407.
  4-Hydroxybenzoate <=> Phenol. 4-Hydroxybenzoate <=> Phenol + CO2 (R01238, EC 4.1.1.61). Catalysed by flavin prenyltransferase: MJ1HA_2540.
  Formate <=> CO2. Formate + NAD+ <=> H+ + CO2 + NADH (R00519, EC 1.17.1.9). Catalysed by formate dehydrogenase major subunit: MJ1HA_1527, MJ1HA_1670.
  Methylitaconate <=> 2,3-Dimethylmaleate (R03070, EC 5.3.3.6). Catalysed by methylitaconate Delta-isomerase: MJ1HA_1398.
  (2R,3S)-2,3-Dimethylmalate <=> Pyruvate. (2R,3S)-2,3-Dimethylmalate <=> Propanoate + Pyruvate (R01355, EC 4.1.3.32). Catalysed by 2,3-dimethylmalate lyase: MJ1HA_1418.
  L-Aspartate 4-semialdehyde <=> (2S,4S)-4-Hydroxy-2,3,4,5-tetrahydrodipicolinate. L-Aspartate 4-semialdehyde + Pyruvate <=> (2S,4S)-4-Hydroxy-2,3,4,5-tetrahydrodipicolinate + H2O (R10147, EC 4.3.3.7). Catalysed by 4-hydroxy-tetrahydrodipicolinate synthase: MJ1HA_2333.
  Urea <=> HCO3- + Ammonia. Urea + 2 H2O <=> HCO3- + 2 Ammonia (R13420, EC 3.5.1.5). Catalysed by urease subunit alpha: MJ1HA_1007; urease subunit gamma/beta: MJ1HA_1008.
  Ammonia <=> L-Glutamine. ATP + L-Glutamate + Ammonia <=> ADP + Orthophosphate + L-Glutamine (R00253, EC 6.3.1.2). Catalysed by glutamine synthetase: MJ1HA_0710, MJ1HA_1837.
  Acrylic acid <=> Propenoyl-CoA. Acetyl-CoA + Acrylic acid <=> Acetate + Propenoyl-CoA (R05509, EC 2.8.3.12). Catalysed by glutaconate CoA-transferase, subunit A: MJ1HA_1686; glutaconate CoA-transferase, subunit B: MJ1HA_1685.
  O-Succinyl-L-homoserine + Hydrogen sulfide <=> L-Homocysteine + Succinate (R01288, EC 2.5.1.48). Catalysed by cystathionine gamma-synthase: MJ1HA_0783.
  Hydrogen sulfide <=> Polysulfide. n Hydrogen sulfide + n Quinone <=> Polysulfide + n Hydroquinone (R10152, EC 1.8.5.4). Catalysed by sulfide:quinone oxidoreductase: MJ1HA_0447, MJ1HA_0664, MJ1HA_1532, MJ1HA_2329.
  Hydrogen sulfide <=> Sulfur. Hydrogen sulfide + NAD+ <=> Sulfur + NADH + H+ (R10419, EC 1.8.1.18). Catalysed by CoA-dependent NAD(P)H sulfur oxidoreductase: MJ1HA_2351.
  Hydrogen sulfide <=> Sulfur. Hydrogen sulfide + NADP+ <=> Sulfur + NADPH + H+ (R10438, EC 1.8.1.18). Catalysed by CoA-dependent NAD(P)H sulfur oxidoreductase: MJ1HA_2351.
  3-Oxoadipate <=> 2-Maleylacetate. 3-Oxoadipate + NAD+ <=> 2-Maleylacetate + NADH + H+ (R02988, EC 1.3.1.32). Catalysed by maleylacetate reductase: MJ1HA_1189.
  3-Oxoadipate <=> 2-Maleylacetate. 3-Oxoadipate + NADP+ <=> 2-Maleylacetate + NADPH + H+ (R02989, EC 1.3.1.32). Catalysed by maleylacetate reductase: MJ1HA_1189.
  Thiosulfate <=> Sulfite. Thiosulfate + Cyanide ion <=> Sulfite + Thiocyanate (R01931, EC 2.8.1.1). Catalysed by thiosulfate/3-mercaptopyruvate sulfurtransferase: MJ1HA_0450, MJ1HA_1372.
  Parapyruvate <=> Pyruvate. Parapyruvate <=> 2 Pyruvate (R00008, EC 4.1.3.17). Catalysed by 4-hydroxy-4-methyl-2-oxoglutarate aldolase: MJ1HA_1184.
  D-Glucose 1-phosphate <=> UDP-glucose. UTP + D-Glucose 1-phosphate <=> Diphosphate + UDP-glucose (R00289, EC 2.7.7.9). Catalysed by UTP--glucose-1-phosphate uridylyltransferase: MJ1HA_2068.
  UDP-glucose <=> UDP-glucuronate. UDP-glucose + H2O + 2 NAD+ <=> UDP-glucuronate + 2 NADH + 2 H+ (R00286, EC 1.1.1.22). Catalysed by UDPglucose 6-dehydrogenase: MJ1HA_2067.
  4-Carboxy-4-hydroxy-2-oxoadipate <=> Pyruvate + Oxaloacetate. 4-Carboxy-4-hydroxy-2-oxoadipate <=> Oxaloacetate + Pyruvate (R00350, EC 4.1.3.17). Catalysed by 4-hydroxy-4-methyl-2-oxoglutarate aldolase: MJ1HA_1184.
  D-Fructose 1-phosphate <=> Glycerone phosphate. D-Fructose 1-phosphate <=> Glycerone phosphate + D-Glyceraldehyde (R02568, EC 4.1.2.13). Catalysed by fructose 1,6-bisphosphate aldolase/phosphatase: MJ1HA_2584; fructose-bisphosphate aldolase, class I: MJ1HA_0323.
  alpha-D-Glucose <=> beta-D-Glucose (R01602, EC 5.1.3.3). Catalysed by aldose 1-epimerase: MJ1HA_1671.
  D-Glucose 1-phosphate <=> alpha-D-Glucose 6-phosphate (R00959, EC 5.4.2.2). Catalysed by phosphomannomutase / phosphoglucomutase: MJ1HA_0308.
  Butanoyl-CoA <=> Crotonoyl-CoA. Butanoyl-CoA + FAD <=> FADH2 + Crotonoyl-CoA (R01175, EC 1.3.8.1). Catalysed by butyryl-CoA dehydrogenase: MJ1HA_2358.
  Benzoyl phosphate <=> Benzoate. Benzoyl phosphate + H2O <=> Benzoate + Orthophosphate (R01421, EC 3.6.1.7). Catalysed by acylphosphatase: MJ1HA_1925.
  L-Homoserine <=> O-Phospho-L-homoserine. ATP + L-Homoserine <=> ADP + O-Phospho-L-homoserine (R01771, EC 2.7.1.39). Catalysed by homoserine kinase: MJ1HA_0782.
  O-Phospho-L-homoserine <=> L-Threonine. O-Phospho-L-homoserine + H2O <=> L-Threonine + Orthophosphate (R01466, EC 4.2.3.1). Catalysed by threonine synthase: MJ1HA_1613, MJ1HA_1932.
  L-Homoserine <=> L-Aspartate 4-semialdehyde. L-Homoserine + NAD+ <=> L-Aspartate 4-semialdehyde + NADH + H+ (R01773, EC 1.1.1.3). Catalysed by homoserine dehydrogenase: MJ1HA_2271.
  L-Homoserine <=> L-Aspartate 4-semialdehyde. L-Homoserine + NADP+ <=> L-Aspartate 4-semialdehyde + NADPH + H+ (R01775, EC 1.1.1.3). Catalysed by homoserine dehydrogenase: MJ1HA_2271.
  4-Hydroxyphenylacetate <=> 3,4-Dihydroxyphenylacetate. 4-Hydroxyphenylacetate + Oxygen + NADH + H+ <=> 3,4-Dihydroxyphenylacetate + NAD+ + H2O (R02698, EC 1.14.14.9). Catalysed by 4-hydroxyphenylacetate 3-monooxygenase: MJ1HA_1089, MJ1HA_2028.
  N-Succinyl-LL-2,6-diaminoheptanedioate <=> LL-2,6-Diaminoheptanedioate. N-Succinyl-LL-2,6-diaminoheptanedioate + H2O <=> Succinate + LL-2,6-Diaminoheptanedioate (R02734, EC 3.5.1.18). Catalysed by succinyl-diaminopimelate desuccinylase: MJ1HA_2082.
  (2E)-5-Methylhexa-2,4-dienoyl-CoA <=> 3-Hydroxy-5-methylhex-4-enoyl-CoA. (2E)-5-Methylhexa-2,4-dienoyl-CoA + H2O <=> 3-Hydroxy-5-methylhex-4-enoyl-CoA (R08093, EC 4.2.1.17). Catalysed by enoyl-CoA hydratase: MJ1HA_0478.
  4-Hydroxyphenylglyoxylate <=> 4-Hydroxybenzaldehyde. 4-Hydroxyphenylglyoxylate <=> 4-Hydroxybenzaldehyde + CO2 (R02672, EC 4.1.1.7). Catalysed by benzoylformate decarboxylase: MJ1HA_1239.
  2-Chloromaleylacetate <=> 2-Maleylacetate. 2-Chloromaleylacetate + NADH <=> 2-Maleylacetate + NAD+ + Cl- (R05355, EC 1.3.1.32). Catalysed by maleylacetate reductase: MJ1HA_1189.
  Protoanemonin <=> cis-Acetylacrylate. Protoanemonin + H2O <=> cis-Acetylacrylate (R05510, EC 3.1.1.45). Catalysed by carboxymethylenebutenolidase: MJ1HA_1489.
  2-Bromomaleylacetate <=> 2-Maleylacetate. 2-Bromomaleylacetate + NADH + H+ <=> 2-Maleylacetate + NAD+ + Bromide (R07781, EC 1.3.1.32). Catalysed by maleylacetate reductase: MJ1HA_1189.
  cis-4-Carboxymethylenebut-2-en-4-olide <=> 2-Maleylacetate. cis-4-Carboxymethylenebut-2-en-4-olide + H2O <=> 2-Maleylacetate (R03893, EC 3.1.1.45). Catalysed by carboxymethylenebutenolidase: MJ1HA_1489.
  Chloroacetic acid <=> Glycolate. Chloroacetic acid + H2O <=> Glycolate + Hydrochloric acid (R05287, EC 3.8.1.2). Catalysed by 2-haloacid dehalogenase: MJ1HA_1216.
  Phenylpropanoate <=> cis-3-(Carboxy-ethyl)-3,5-cyclo-hexadiene-1,2-diol. Phenylpropanoate + Oxygen + NADH + H+ <=> cis-3-(Carboxy-ethyl)-3,5-cyclo-hexadiene-1,2-diol + NAD+ (R06782, EC 1.14.12.19). Catalysed by 3-phenylpropionate/trans-cinnamate dioxygenase ferredoxin reductase component: MJ1HA_0589.
  cis-2-Chloro-4-carboxymethylenebut-2-en-1,4-olide <=> 2-Chloromaleylacetate. cis-2-Chloro-4-carboxymethylenebut-2-en-1,4-olide + H2O <=> 2-Chloromaleylacetate (R05511, EC 3.1.1.45). Catalysed by carboxymethylenebutenolidase: MJ1HA_1489.
  trans-4-Carboxymethylenebut-2-en-4-olide <=> 2-Maleylacetate. trans-4-Carboxymethylenebut-2-en-4-olide + H2O <=> 2-Maleylacetate (R06838, EC 3.1.1.45). Catalysed by carboxymethylenebutenolidase: MJ1HA_1489.
  (3Z)-4-(2-Carboxyphenyl)-2-oxobut-3-enoate <=> 2-Carboxybenzaldehyde. (3Z)-4-(2-Carboxyphenyl)-2-oxobut-3-enoate + H2O <=> 2-Carboxybenzaldehyde + Pyruvate (R07713, EC 4.1.2.34). Catalysed by 4-(2-carboxyphenyl)-2-oxobut-3-enoate aldolase: MJ1HA_1412.
  2,5-Dichloro-carboxymethylenebut-2-en-4-olide <=> 2,5-Dichloro-4-oxohex-2-enedioate. 2,5-Dichloro-carboxymethylenebut-2-en-4-olide + H2O <=> 2,5-Dichloro-4-oxohex-2-enedioate (R06835, EC 3.1.1.45). Catalysed by carboxymethylenebutenolidase: MJ1HA_1489.
  2,5-Dichloro-4-oxohex-2-enedioate <=> 2-Chloro-3-oxoadipate. 2,5-Dichloro-4-oxohex-2-enedioate + 2 NADH + 2 H+ <=> 2-Chloro-3-oxoadipate + Hydrochloric acid + 2 NAD+ (R06848, EC 1.3.1.32). Catalysed by maleylacetate reductase: MJ1HA_1189.
  alpha-Oxo-benzeneacetic acid <=> Benzaldehyde. alpha-Oxo-benzeneacetic acid <=> Benzaldehyde + CO2 (R01764, EC 4.1.1.7). Catalysed by benzoylformate decarboxylase: MJ1HA_1239.
  2,4-Diamino-6-nitrotoluene <=> 2,4-Diamino-6-hydroxylaminotoluene (R08034, EC 1.2.7.1). Catalysed by pyruvate ferredoxin oxidoreductase alpha subunit: MJ1HA_0397, MJ1HA_0613, MJ1HA_1359; pyruvate ferredoxin oxidoreductase beta subunit: MJ1HA_0398, MJ1HA_0614, MJ1HA_1358; pyruvate ferredoxin oxidoreductase delta subunit: MJ1HA_0396, MJ1HA_0612, MJ1HA_1360; pyruvate ferredoxin oxidoreductase gamma subunit: MJ1HA_0395, MJ1HA_0611.
  5-Fluoromuconolactone <=> 2-Maleylacetate. 5-Fluoromuconolactone + H2O <=> 2-Maleylacetate + Hydrofluoric acid (R08120, EC 3.1.1.45). Catalysed by carboxymethylenebutenolidase: MJ1HA_1489.
  4-Fluoromuconolactone <=> 2-Maleylacetate. 4-Fluoromuconolactone + H2O <=> 2-Maleylacetate + Hydrofluoric acid (R08121, EC 3.1.1.45). Catalysed by carboxymethylenebutenolidase: MJ1HA_1489.
  2,3,5-Trichlorodienelactone <=> 2,3,5-Trichloromaleylacetate. 2,3,5-Trichlorodienelactone + H2O <=> 2,3,5-Trichloromaleylacetate (R09136, EC 3.1.1.45). Catalysed by carboxymethylenebutenolidase: MJ1HA_1489.
  2,3,5-Trichloromaleylacetate <=> 2,4-Dichloro-3-oxoadipate. 2,3,5-Trichloromaleylacetate + 2 NADH + 2 H+ <=> 2,4-Dichloro-3-oxoadipate + 2 NAD+ + Hydrochloric acid (R09137, EC 1.3.1.32). Catalysed by maleylacetate reductase: MJ1HA_1189.
  2,3,5-Trichloromaleylacetate <=> 2,4-Dichloro-3-oxoadipate. 2,3,5-Trichloromaleylacetate + 2 NADPH + 2 H+ <=> 2,4-Dichloro-3-oxoadipate + 2 NADP+ + Hydrochloric acid (R09138, EC 1.3.1.32). Catalysed by maleylacetate reductase: MJ1HA_1189.
  3-Chloro-2-methyldienelactone <=> 3-Chloro-2-methylmaleylacetate. 3-Chloro-2-methyldienelactone + H2O <=> 3-Chloro-2-methylmaleylacetate (R09220, EC 3.1.1.45). Catalysed by carboxymethylenebutenolidase: MJ1HA_1489.
  2-Chloro-5-methyl-cis-dienelactone <=> 2-Chloro-5-methylmaleylacetate. 2-Chloro-5-methyl-cis-dienelactone + H2O <=> 2-Chloro-5-methylmaleylacetate (R09222, EC 3.1.1.45). Catalysed by carboxymethylenebutenolidase: MJ1HA_1489.
  2-Chloro-5-methylmaleylacetate <=> 5-Methylmaleylacetate. 2-Chloro-5-methylmaleylacetate + NADH + H+ <=> 5-Methylmaleylacetate + NAD+ + Hydrochloric acid (R09223, EC 1.3.1.32). Catalysed by maleylacetate reductase: MJ1HA_1189.
  5-Methylmaleylacetate <=> 2-Methyl-3-oxoadipate. 5-Methylmaleylacetate + NADH + H+ <=> 2-Methyl-3-oxoadipate + NAD+ (R09224, EC 1.3.1.32). Catalysed by maleylacetate reductase: MJ1HA_1189.

Modules complete in this genome:
  Non-phosphorylative Entner-Doudoroff pathway, gluconate/galactonate => glycerate (M00309)
  Dicarboxylate-hydroxybutyrate cycle (M00374)
  Hydroxypropionate-hydroxybutylate cycle (M00375)
  Pentose phosphate pathway, archaea, fructose-6P => ribose-5P (M00580)
  CAM (Crassulacean acid metabolism), dark (M00168)
  Sulfur oxidation, tetrathionate intermediate (S4I) pathway, thiosulfate => sulfur + sulfate + thiosulfate (M00984)
  Methylcitrate cycle (M00982)
  Sulfur reduction, sulfur => sulfide (M00986)

Related pathways:
  Glycolysis / Gluconeogenesis; Citrate cycle (TCA cycle); Pentose phosphate pathway; Fructose and mannose metabolism; Purine metabolism; Glycine, serine and threonine metabolism; Lysine biosynthesis; Lysine degradation; Tyrosine metabolism; Phenylalanine metabolism; Chlorocyclohexane and chlorobenzene degradation; Benzoate degradation; Fluorobenzoate degradation; Inositol phosphate metabolism; Pyruvate metabolism; Dioxin degradation; Toluene degradation; Aminobenzoate degradation; Glyoxylate and dicarboxylate metabolism; Methane metabolism; Carbon fixation by Calvin cycle; Other carbon fixation pathways; Vitamin B6 metabolism; Nicotinate and nicotinamide metabolism; Pinene, camphor and geraniol degradation; Nitrogen metabolism; Sulfur metabolism
